Fatty acid elongation in Sinorhizobium fredii NGR234
Subsystem of KBase model GCF_000018545.1, a genome-scale metabolic model of Sinorhizobium fredii NGR234. It holds 17 reactions and 12 genes.
The model file names no subsystems; reactions are grouped by the subsystem or pathway that their identifiers have in BiGG, VMH, KEGG or MetaCyc, so a group may be only a fragment of its pathway.

reaction | equation | compartment | EC | gene rule | PMID
(S)-3-Hydroxyhexadecanoyl-CoA:NAD+ oxidoreductase | NAD + (S)-3-Hydroxyhexadecanoyl-CoA <=> NADH + H+ + 3-Oxopalmitoyl-CoA | cytosol | 1.1.1.211, 1.1.1.35 | NGR_b02630 and NGR_c01670 and NGR_c26080 and NGR_c21580 | -
myristoyl-CoA:acetylCoA C-myristoyltransferase | Acetyl-CoA + Myristoyl-CoA <=> CoA + 3-Oxopalmitoyl-CoA | cytosol | 2.3.1.155, 2.3.1.16 | NGR_c05020 and NGR_c01680 and NGR_c29930 | -
Hexanoyl-CoA:acetyl-CoA C-acyltransferase | Acetyl-CoA + Hexanoyl-CoA <=> CoA + 3-Oxooctanoyl-CoA | cytosol | 2.3.1.16 | NGR_c01680 and NGR_c05020 and NGR_c29930 | -
(S)-Hydroxyoctanoyl-CoA:NAD+ oxidoreductase | NAD + (S)-Hydroxyoctanoyl-CoA <=> NADH + H+ + 3-Oxooctanoyl-CoA | cytosol | 1.1.1.211, 1.1.1.35 | NGR_b02630 and NGR_c01670 and NGR_c26080 and NGR_c21580 | -
(S)-Hydroxydecanoyl-CoA hydro-lyase | (S)-Hydroxydecanoyl-CoA <=> H2O + (2E)-Decenoyl-CoA | cytosol | 4.2.1.17, 4.2.1.74 | NGR_c04910 and NGR_c06040 and NGR_c10250 and NGR_c26080 and NGR_c21580 | -
(S)-3-Hydroxydodecanoyl-CoA hydro-lyase | (S)-3-Hydroxydodecanoyl-CoA <=> H2O + (2E)-Dodecenoyl-CoA | cytosol | 4.2.1.17, 4.2.1.74 | NGR_c04910 and NGR_c06040 and NGR_c10250 and NGR_c26080 and NGR_c21580 | -
(S)-3-Hydroxytetradecanoyl-CoA:NAD+ oxidoreductase | NAD + (S)-3-Hydroxytetradecanoyl-CoA <=> NADH + H+ + 3-Oxotetradecanoyl-CoA | cytosol | 1.1.1.211, 1.1.1.35 | NGR_c01670 and NGR_b02630 and NGR_c21580 and NGR_c26080 | -
Lauroyl-CoA:acetyl-CoA C-acyltransferase | Acetyl-CoA + Lauroyl-CoA <=> CoA + 3-Oxotetradecanoyl-CoA | cytosol | 2.3.1.16 | NGR_c29930 and NGR_c01680 and NGR_c05020 | -
(S)-3-Hydroxyhexadecanoyl-CoA hydro-lyase | (S)-3-Hydroxyhexadecanoyl-CoA <=> H2O + (2E)-Hexadecenoyl-CoA | cytosol | 4.2.1.17, 4.2.1.74 | NGR_c04910 and NGR_c06040 and NGR_c10250 and NGR_c26080 and NGR_c21580 | -
(S)-Hydroxydecanoyl-CoA:NAD+ oxidoreductase | NAD + (S)-Hydroxydecanoyl-CoA <=> NADH + H+ + 3-Oxodecanoyl-CoA | cytosol | 1.1.1.211, 1.1.1.35 | NGR_c01670 and NGR_b02630 and NGR_c21580 and NGR_c26080 | -
Octanoyl-CoA:acetyl-CoA C-acyltransferase | Acetyl-CoA + Octanoyl-CoA <=> CoA + 3-Oxodecanoyl-CoA | cytosol | 2.3.1.16 | NGR_c05020 and NGR_c01680 and NGR_c29930 | -
(S)-Hydroxyoctanoyl-CoA hydro-lyase | (S)-Hydroxyoctanoyl-CoA <=> H2O + (2E)-Octenoyl-CoA | cytosol | 4.2.1.17, 4.2.1.74 | NGR_c04910 and NGR_c06040 and NGR_c10250 and NGR_c26080 and NGR_c21580 | -
Decanoyl-CoA:acetyl-CoA C-acyltransferase | Acetyl-CoA + Decanoyl-CoA <=> CoA + 3-Oxododecanoyl-CoA | cytosol | 2.3.1.16 | NGR_c01680 and NGR_c05020 and NGR_c29930 | -
(S)-3-Hydroxydodecanoyl-CoA:NAD+ oxidoreductase | NAD + (S)-3-Hydroxydodecanoyl-CoA <=> NADH + H+ + 3-Oxododecanoyl-CoA | cytosol | 1.1.1.211, 1.1.1.35 | NGR_b02630 and NGR_c01670 and NGR_c26080 and NGR_c21580 | -
(S)-Hydroxyhexanoyl-CoA:NAD+ oxidoreductase | NAD + (S)-Hydroxyhexanoyl-CoA <=> NADH + H+ + 3-Oxohexanoyl-CoA | cytosol | 1.1.1.211, 1.1.1.35 | NGR_c01670 and NGR_b02630 and NGR_c21580 and NGR_c26080 | -
butanoyl-CoA:acetyl-CoA C-butanoyltransferase | Acetyl-CoA + Butyryl-CoA <=> CoA + 3-Oxohexanoyl-CoA | cytosol | 2.3.1.16, 2.3.1.9 | (NGR_c01680 and NGR_c29930 and NGR_c05020) or (NGR_c01680 and NGR_c29930 and NGR_c32720 and NGR_c05020 and NGR_b21430) | -
(S)-3-Hydroxytetradecanoyl-CoA hydro-lyase | (S)-3-Hydroxytetradecanoyl-CoA <=> H2O + (2E)-Tetradecenoyl-CoA | cytosol | 4.2.1.17, 4.2.1.74 | NGR_c04910 and NGR_c06040 and NGR_c10250 and NGR_c26080 and NGR_c21580 | -

Genes: NGR_b02630, NGR_c01670, NGR_c26080, NGR_c21580, NGR_c01680, NGR_c05020, NGR_c29930, NGR_c04910, NGR_c06040, NGR_c10250, NGR_c32720, NGR_b21430